AGORA2 Enterococcus faecium UAA1019: Exchange/demand reaction
Organism: Enterococcus faecium UAA1019
163 reactions and 117 genes.

1. Demand for ATP, Cytosolic (DM_atp_c_)
   ATP + H2O -> ADP + H+ + phosphate  (cytosol)
   MetaNetX MNXR892

2. DNA replication (dreplication)
   -> DNA replication  (cytosol)
   Genes: U9Q_RS07020 and U9Q_RS18025 and U9Q_RS03735 and U9Q_RS06740 and U9Q_RS06780 and unknown genes and U9Q_RS04350 and (U9Q_RS05895 or U9Q_RS09505) and U9Q_RS03720 and U9Q_RS06845 and U9Q_RS08950 and (U9Q_RS03745 or U9Q_RS15915) and U9Q_RS07505 and U9Q_RS06775 and U9Q_RS07015 and U9Q_RS09195 and U9Q_RS03715 and U9Q_RS06970 and U9Q_RS14400 and U9Q_RS14425 and (U9Q_RS05835 or U9Q_RS09200) and U9Q_RS03730

3. Protein biosynthesis (pbiosynthesis)
   -> Protein biosynthesis  (cytosol)
   Genes: U9Q_RS14730 and U9Q_RS04125 and U9Q_RS04215 and U9Q_RS10730 and U9Q_RS12670 and U9Q_RS03760 and U9Q_RS10735 and U9Q_RS11740 and U9Q_RS04145 and U9Q_RS14545 and U9Q_RS04185 and U9Q_RS07510 and unknown gene and U9Q_RS15425 and U9Q_RS04150 and U9Q_RS04120 and U9Q_RS09545 and U9Q_RS12895 and (U9Q_RS04190 or U9Q_RS04750 or U9Q_RS17300) and U9Q_RS04200 and U9Q_RS03640 and U9Q_RS10220 and U9Q_RS04135 and U9Q_RS04220 and U9Q_RS04240 and U9Q_RS17855 and U9Q_RS05565 and U9Q_RS04130 and U9Q_RS04140 and U9Q_RS03710 and U9Q_RS04290 and U9Q_RS04260 and U9Q_RS04165 and U9Q_RS17220 and U9Q_RS04250 and U9Q_RS12675 and U9Q_RS04970 and U9Q_RS04105 and U9Q_RS04210 and U9Q_RS04630 and U9Q_RS10245 and U9Q_RS10780 and U9Q_RS04490 and U9Q_RS04965 and U9Q_RS07950 and U9Q_RS05935 and U9Q_RS09180 and U9Q_RS17865 and (U9Q_RS17305 or U9Q_RS05870) and U9Q_RS09570 and U9Q_RS14340 and U9Q_RS04155 and U9Q_RS18165 and U9Q_RS04170 and U9Q_RS12890 and U9Q_RS07685 and U9Q_RS14555 and U9Q_RS09190 and U9Q_RS12090 and U9Q_RS07680 and U9Q_RS10465 and U9Q_RS04180 and U9Q_RS12665 and U9Q_RS04100 and U9Q_RS03740 and U9Q_RS04195 and U9Q_RS07675 and U9Q_RS04245 and U9Q_RS18140 and U9Q_RS18035 and U9Q_RS03750 and U9Q_RS04160 and U9Q_RS17215 and U9Q_RS04205 and U9Q_RS04175 and U9Q_RS09185 and (U9Q_RS12715 or U9Q_RS09695 or U9Q_RS17315)

4. RNA transcription (rtranscription)
   -> RNA transcription  (cytosol)
   Genes: U9Q_RS12545 and U9Q_RS03705 and U9Q_RS10225 and unknown genes and U9Q_RS09495 and U9Q_RS04345 and (U9Q_RS17130 or U9Q_RS16340) and U9Q_RS12550 and U9Q_RS17135 and U9Q_RS04255 and U9Q_RS06875 and U9Q_RS06745

Boundary reactions, cytosol, leaves the system: 2-(Hydroxymethyl)phenol; 4-Hydroxy-benzyl alcohol; 5-deoxyribose; Hydroquinone; Sodium; teichuronic acid (GlcA + GalNac, 45 repeating unit).

Boundary reactions, cytosol, both ways: 4,5-dihydroxy-2,3-pentanedione; Produced biomass; Peptidoglycan polymer (n-1 subunits).

Boundary reactions, extracellular space, both ways: 1,2-Diacyl-sn-glycerol (dioctadecanoyl, n-C18:0); 1,5-Diaminopentane; 2-Oxobutanoate; L-dopa; 4-Aminobutanoate; 4-Amino-5-hydroxymethyl-2-methylpyrimidine; 7-Aminoclonazepam; chenodeoxycholate; Acetate; Acetaldehyde; N-acetyl-D-glucosamine; (R)-Acetoin; Adenosine; Adenosylcobalamin; D-alanine; L-alanine; L-alanyl-L-aspartate; L-alanyl-L-glutamine; L-alanyl-L-glutamate; L-alanylglycine; L-alanyl-L-histidine; L-alanyl-L-leucine; L-alanyl-L-threonine; 7-Amino Nitrozepam; L-arabinose; Arabinotriose; Arbutin; L-arginine; Arsenobetaine; Biotin; calcium(2+); Cadmium; cellobiose; L-cysteinylglycine; Chloramphenicol; Choline; Cholate; Choline sulfate; Chloride; Carbon dioxide; Co2+; L-Carnitine; crotonobetaine; Cu2+; Clonazepam; Gemcitabine; 2,2-Difluorodeoxyuridine; glycochenodeoxycholate; 1,4-Dihydroxy-2-naphthoate; Dopamine; 2-deoxy-D-ribose; Ethanol; Fe2+; Fe3+; Ferrichrome; Folate; Formate; D-Fructose; D-Galactose; galactitol; D-Glucosamine; gamma-butyrobetaine; glycocholate; D-glucose; L-glutamine; L-glutamate; Glycine; Glycyl-L-asparagine; Glycyl-L-aspartate; glycine betaine; Glycerol; Gly-Cys; Glycyl-L-glutamine; Glycyl-L-glutamate; Glycylleucine; Glycyl-L-methionine; Glycylphenylalanine; Glycylproline; Glycyl-L-tyrosine; proton; Water; Hg2+; L-histidine; Hypoxanthine; L-isoleucine; potassium; Kestose (2 fru, 1 glc inulin-type fructo-oligosaccharide); Kestopentaose (4 fru, 1 glc inulin-type fructo-oligosaccharide); Kestotetraose (3 fru, 1 glc inulin-type fructo-oligosaccharide); D-lactate; L-lactate; Lactulose; Lactose; L-leucine; L-lysine; Maltose; Maltohexaose; maltotriose; D-Mannose; mannotriose (beta-1,4); D-Methionine; L-methionine; L-methionyl-L-alanine; L-methionine-R-sulfoxide; L-Methionine Sulfoxide; magnesium; Mn2+; D-Mannitol; Menaquinone 7; Menaquinone 8; Sodium; Nicotinate; Nitrosochloramphenicol; Ammonium; Nitrite; Nitrazepam, Benzalin, Neozepam; O2; Ornithine; Lead; Protoheme; hydrogenphosphate; (R)-Pantothenate; L-proline; Putrescine; Ubiquinone-8; D-ribose; Riboflavin; Salicin; D-glucitol; D-serine; L-serine; Siroheme; sulfate; Spermidine; Succinate; Sucrose; Taurine; taurocholate; taurochenodeoxycholate; Thiamin; L-threonine; Trehalose; L-tryptophan; Tyramine; L-tyrosine; uracil; L-valine; Xanthine; aldehydo-D-xylose; Zinc.

Genes: U9Q_RS07020, U9Q_RS18025, U9Q_RS03735, U9Q_RS06740, U9Q_RS06780, U9Q_RS04350, U9Q_RS05895, U9Q_RS09505, U9Q_RS03720, U9Q_RS06845, U9Q_RS08950, U9Q_RS03745, U9Q_RS15915, U9Q_RS07505, U9Q_RS06775, U9Q_RS07015, U9Q_RS09195, U9Q_RS03715, U9Q_RS06970, U9Q_RS14400, U9Q_RS14425, U9Q_RS05835, U9Q_RS09200, U9Q_RS03730, U9Q_RS14730, U9Q_RS04125, U9Q_RS04215, U9Q_RS10730, U9Q_RS12670, U9Q_RS03760, U9Q_RS10735, U9Q_RS11740, U9Q_RS04145, U9Q_RS14545, U9Q_RS04185, U9Q_RS07510, U9Q_RS15425, U9Q_RS04150, U9Q_RS04120, U9Q_RS09545, U9Q_RS12895, U9Q_RS04190, U9Q_RS04750, U9Q_RS17300, U9Q_RS04200, U9Q_RS03640, U9Q_RS10220, U9Q_RS04135, U9Q_RS04220, U9Q_RS04240, U9Q_RS17855, U9Q_RS05565, U9Q_RS04130, U9Q_RS04140, U9Q_RS03710, U9Q_RS04290, U9Q_RS04260, U9Q_RS04165, U9Q_RS17220, U9Q_RS04250, U9Q_RS12675, U9Q_RS04970, U9Q_RS04105, U9Q_RS04210, U9Q_RS04630, U9Q_RS10245, U9Q_RS10780, U9Q_RS04490, U9Q_RS04965, U9Q_RS07950, U9Q_RS05935, U9Q_RS09180, U9Q_RS17865, U9Q_RS17305, U9Q_RS05870, U9Q_RS09570, U9Q_RS14340, U9Q_RS04155, U9Q_RS18165, U9Q_RS04170, U9Q_RS12890, U9Q_RS07685, U9Q_RS14555, U9Q_RS09190, U9Q_RS12090, U9Q_RS07680, U9Q_RS10465, U9Q_RS04180, U9Q_RS12665, U9Q_RS04100, U9Q_RS03740, U9Q_RS04195, U9Q_RS07675, U9Q_RS04245, U9Q_RS18140, U9Q_RS18035, U9Q_RS03750, U9Q_RS04160, U9Q_RS17215, U9Q_RS04205, U9Q_RS04175, U9Q_RS09185, U9Q_RS12715, U9Q_RS09695, U9Q_RS17315, U9Q_RS12545, U9Q_RS03705, U9Q_RS10225, U9Q_RS09495, U9Q_RS04345, U9Q_RS17130, U9Q_RS16340, U9Q_RS12550, U9Q_RS17135, U9Q_RS04255, U9Q_RS06875, U9Q_RS06745